EMBL GEMs Neisseria shayeganii 871: Glycolysis / Gluconeogenesis
Organism: Neisseria shayeganii 871
15 reactions and 18 genes.
The model file names no subsystems; reactions are grouped by the subsystem or pathway that their identifiers have in BiGG, VMH, KEGG or MetaCyc, so a group may be only a fragment of its pathway.

1. Alcohol dehydrogenase (ethanol, NADP), EC 1.1.1.1, 1.1.1.184, 1.1.1.2
   Ethanol + NADP+ <=> Acetaldehyde + H+ + NADPH  (cytosol)
   Genes: WP_009119539.1

2. Enolase, EC 4.2.1.11
   D-Glycerate 2-phosphate <=> H2O + Phosphoenolpyruvate  (cytosol)
   Genes: WP_009119589.1

3. Pyruvate kinase, EC 2.7.1.40
   ADP + H+ + Phosphoenolpyruvate => ATP + Pyruvate  (cytosol)
   Genes: WP_009119919.1

4. Pyruvate dehydrogenase, EC 2.3.1.12
   CoA + NAD+ + Pyruvate => Acetyl-CoA + CO2 + NADH  (cytosol)
   Genes: (WP_009117791.1 and WP_009118357.1 and WP_009118364.1) or (WP_009118357.1 and WP_009118364.1 and WP_009118378.1)

5. Phosphoenolpyruvate synthase, EC 2.7.9.2
   ATP + H2O + Pyruvate => AMP + 2 H+ + Phosphoenolpyruvate + Phosphate  (cytosol)
   Genes: WP_009119495.1

6. Fructose-bisphosphate aldolase, EC 4.1.2.13
   D-Fructose 1,6-bisphosphate <=> Dihydroxyacetone phosphate + Glyceraldehyde 3-phosphate  (cytosol)
   Genes: WP_009119273.1

7. Triose-phosphate isomerase, EC 5.3.1.1
   Dihydroxyacetone phosphate <=> Glyceraldehyde 3-phosphate  (cytosol)
   Genes: WP_009120049.1

8. Glyceraldehyde-3-phosphate dehydrogenase, EC 1.2.1.59
   Glyceraldehyde 3-phosphate + NAD+ + Phosphate <=> 3-Phospho-D-glyceroyl phosphate + H+ + NADH  (cytosol)
   Genes: WP_009119389.1

9. Phosphoglycerate kinase, EC 2.7.2.3
   3-Phospho-D-glycerate + ATP <=> 3-Phospho-D-glyceroyl phosphate + ADP  (cytosol)
   Genes: WP_040660988.1

10. Fructose-bisphosphatase, EC 3.1.3.11
   D-Fructose 1,6-bisphosphate + H2O => D-Fructose 6-phosphate + Phosphate  (cytosol)
   Genes: WP_009117793.1 or WP_040660445.1

11. Glucose-6-phosphate isomerase, EC 5.3.1.9
   D-Glucose 6-phosphate <=> D-Fructose 6-phosphate  (cytosol)
   Genes: WP_009120151.1

12. Phosphoglycerate mutase, EC 5.4.2.12
   D-Glycerate 2-phosphate <=> 3-Phospho-D-glycerate  (cytosol)
   Genes: WP_040660497.1 or WP_040660777.1

13. Glycogen phosphorylase
   Glycogen + Phosphate => D-Glucose 1-phosphate  (cytosol)

14. Glucose-1-phosphate adenylyltransferase, EC 2.7.7.27
   ATP + D-Glucose 1-phosphate + H+ => ADPglucose + Diphosphate  (cytosol)
   Genes: WP_009119035.1

15. Glycogen synthase (ADPGlc), EC 2.4.1.21
   ADPglucose => ADP + Glycogen + H+  (cytosol)

Genes: WP_009119539.1, WP_009119589.1, WP_009119273.1, WP_009117793.1, WP_040660445.1, WP_009119389.1, WP_009119035.1, WP_009117791.1, WP_009118357.1, WP_009118364.1, WP_009118378.1, WP_009120151.1, WP_040660988.1, WP_040660497.1, WP_040660777.1, WP_009119495.1, WP_009119919.1, WP_009120049.1